One subsystem of modelPP_Inulinase (edkerk/pcSecYeastSpecies), a genome-scale metabolic model of Komagataella phaffii GS115: 6212 reactions and 186 genes (part 16 of 29).
The model file names no subsystems; reactions are grouped by the subsystem or pathway that their identifiers have in BiGG, VMH, KEGG or MetaCyc, so a group may be only a fragment of its pathway.

3373. Importing PAS_chr2-2_0496 into m
   PAS_chr2-2_0496_peptide [cytoplasm] -> PAS_chr2-2_0496_peptide [mitochondrion]

3374. export PAS_chr2-2_0496 subunit from m
   PAS_chr2-2_0496_subunit [mitochondrion] -> PAS_chr2-2_0496_subunit [cytoplasm]

3375. export PAS_chr2-2_0496 subunit from m
   PAS_chr2-2_0496_subunit [mitochondrion] -> PAS_chr2-2_0496_subunit [cytoplasm]

3376. PAS_chr3_0018_Post_translation_PSTA_sec_BIP_NEFS_complex
   14 H2O [cytoplasm] + 14 ATP [cytoplasm] + PAS_chr3_0018_translocate_3 [cytoplasm] -> 14 H+ [cytoplasm] + 14 Phosphate [cytoplasm] + 14 ADP [cytoplasm] + PAS_chr3_0018 [endoplasmic reticulum]

3377. PAS_chr3_0018_Signal peptidase
   H2O [cytoplasm] + PAS_chr3_0018_translocate_3 [cytoplasm] -> PAS_chr3_0018 [endoplasmic reticulum] + PAS_chr3_0018_sp [endoplasmic reticulum]

3378. PAS_chr3_0018_export sp to cytosol
   PAS_chr3_0018_sp [endoplasmic reticulum] -> PAS_chr3_0018_sp [cytoplasm]

3379. PAS_chr3_0018_OG_M1_M9_Survaliancecplx formation of misfoled protein_Yos9p_Hrd1p_Hrd3p
   8 Ubiquitin_for_Transfer [cytoplasm] + PAS_chr3_0018_OG_M1_M9_misf_G5 [endoplasmic reticulum] -> 8 Ubiquitin [cytoplasm] + PAS_chr3_0018_OG_M1_M9_misf_G6 [cytoplasm]

3380. PAS chr3 0018 OG M1 M9 ERAD sec Dsk2p Rad23p Png1p Uba1p complex
   PAS_chr3_0018_OG_M1_M9_misf_G6 [cytoplasm] -> 2 N-Acetyl-D-glucosamine 1-phosphate [cytoplasm] + 10 D-Mannose [endoplasmic reticulum] + PAS_chr3_0018_misfolding [cytoplasm]

3381. PAS_chr3_0018_OG_M1_M8_COPII_common_ERGLA_Sec12p_Sar1p_Sec23p_Sec24p_Erv29p COPII formation
   PAS_chr3_0018_OG_M1_M8_COP_coated [endoplasmic reticulum] -> PAS_chr3_0018_OG_M1_M8_COP_coated [cytoplasm]

3382. PAS_chr3_0018_OG_M1_M8_COPII_common_ERGLA_Ypt1p_Uso1p_bug1p_Bet3p_Bet5p_Trs20p_Trs23p_Trs31p_Trs33p COPII fusion
   H2O [cytoplasm] + GTP [cytoplasm] + PAS_chr3_0018_OG_M1_M8_COP_coated [cytoplasm] -> H+ [cytoplasm] + Phosphate [cytoplasm] + GDP [cytoplasm] + PAS_chr3_0018_OG_M1_M8 [Golgi]

3383. PAS chr3 0018 OG M1 M8 GNG G4 GOG G1 mature LDSV Arf1p Sec3p Sec5p Sec6p Sec8p Sec10p Sec15p Exo70p Exo84p Sec4p Chc1p Clc1p
   H2O [cytoplasm] + GTP [cytoplasm] + PAS_chr3_0018_OG_M1_M8_GNG_G4_GOG_G1_mature [Golgi] -> H+ [cytoplasm] + Phosphate [cytoplasm] + GDP [cytoplasm] + PAS_chr3_0018_folding [cell envelope]

3384. METt2r_no_6_fwd_complex_formation
   PAS_chr3_0018_folding [cell envelope] -> METt2r_no_6_fwd_complex [cytoplasm]

3385. METt2r_no_6_rvs_complex_formation
   PAS_chr3_0018_folding [cell envelope] -> METt2r_no_6_rvs_complex [cytoplasm]

3386. PAS_chr3_0022_Post_translation_PSTA_sec_BIP_NEFS_complex
   15 H2O [cytoplasm] + 15 ATP [cytoplasm] + PAS_chr3_0022_translocate_3 [cytoplasm] -> 15 H+ [cytoplasm] + 15 Phosphate [cytoplasm] + 15 ADP [cytoplasm] + PAS_chr3_0022 [endoplasmic reticulum]

3387. PAS_chr3_0022_Signal peptidase
   H2O [cytoplasm] + PAS_chr3_0022_translocate_3 [cytoplasm] -> PAS_chr3_0022 [endoplasmic reticulum] + PAS_chr3_0022_sp [endoplasmic reticulum]

3388. PAS_chr3_0022_export sp to cytosol
   PAS_chr3_0022_sp [endoplasmic reticulum] -> PAS_chr3_0022_sp [cytoplasm]

3389. PAS_chr3_0022_OG_M1_M9_Survaliancecplx formation of misfoled protein_Yos9p_Hrd1p_Hrd3p
   8 Ubiquitin_for_Transfer [cytoplasm] + PAS_chr3_0022_OG_M1_M9_misf_G5 [endoplasmic reticulum] -> 8 Ubiquitin [cytoplasm] + PAS_chr3_0022_OG_M1_M9_misf_G6 [cytoplasm]

3390. PAS chr3 0022 OG M1 M9 ERAD sec Dsk2p Rad23p Png1p Uba1p complex
   PAS_chr3_0022_OG_M1_M9_misf_G6 [cytoplasm] -> 4 N-Acetyl-D-glucosamine 1-phosphate [cytoplasm] + 15 D-Mannose [endoplasmic reticulum] + PAS_chr3_0022_misfolding [cytoplasm]

3391. PAS_chr3_0022_OG_M1_M8_COPII_common_ERGLA_Sec12p_Sar1p_Sec23p_Sec24p_Erv29p COPII formation
   PAS_chr3_0022_OG_M1_M8_COP_coated [endoplasmic reticulum] -> PAS_chr3_0022_OG_M1_M8_COP_coated [cytoplasm]

3392. PAS_chr3_0022_OG_M1_M8_COPII_common_ERGLA_Ypt1p_Uso1p_bug1p_Bet3p_Bet5p_Trs20p_Trs23p_Trs31p_Trs33p COPII fusion
   H2O [cytoplasm] + GTP [cytoplasm] + PAS_chr3_0022_OG_M1_M8_COP_coated [cytoplasm] -> H+ [cytoplasm] + Phosphate [cytoplasm] + GDP [cytoplasm] + PAS_chr3_0022_OG_M1_M8 [Golgi]

3393. PAS chr3 0022 OG M1 M8 GNG G4 GOG G1 mature LDSV Arf1p Sec3p Sec5p Sec6p Sec8p Sec10p Sec15p Exo70p Exo84p Sec4p Chc1p Clc1p
   H2O [cytoplasm] + GTP [cytoplasm] + PAS_chr3_0022_OG_M1_M8_GNG_G4_GOG_G1_mature [Golgi] -> H+ [cytoplasm] + Phosphate [cytoplasm] + GDP [cytoplasm] + PAS_chr3_0022_folding [cell envelope]

3394. URAt2_no_1_fwd_complex_formation
   PAS_chr3_0022_folding [cell envelope] -> URAt2_no_1_fwd_complex [cytoplasm]

3395. URIt2_no_2_fwd_complex_formation
   PAS_chr3_0022_folding [cell envelope] -> URIt2_no_2_fwd_complex [cytoplasm]

3396. ALLTNti_no_3_fwd_complex_formation
   PAS_chr3_0022_folding [cell envelope] -> ALLTNti_no_3_fwd_complex [cytoplasm]

3397. PAS_chr3_0024_Post_translation_PSTA_sec_BIP_NEFS_complex
   17 H2O [cytoplasm] + 17 ATP [cytoplasm] + PAS_chr3_0024_translocate_3 [cytoplasm] -> 17 H+ [cytoplasm] + 17 Phosphate [cytoplasm] + 17 ADP [cytoplasm] + PAS_chr3_0024 [endoplasmic reticulum]

3398. PAS_chr3_0024_Signal peptidase
   H2O [cytoplasm] + PAS_chr3_0024_translocate_3 [cytoplasm] -> PAS_chr3_0024 [endoplasmic reticulum] + PAS_chr3_0024_sp [endoplasmic reticulum]

3399. PAS_chr3_0024_export sp to cytosol
   PAS_chr3_0024_sp [endoplasmic reticulum] -> PAS_chr3_0024_sp [cytoplasm]

3400. PAS_chr3_0024_M9_Survaliancecplx formation of misfoled protein_Yos9p_Hrd1p_Hrd3p
   8 Ubiquitin_for_Transfer [cytoplasm] + PAS_chr3_0024_M9_misf_G5 [endoplasmic reticulum] -> 8 Ubiquitin [cytoplasm] + PAS_chr3_0024_M9_misf_G6 [cytoplasm]

3401. PAS chr3 0024 M9 ERAD sec Dsk2p Rad23p Png1p Uba1p complex
   PAS_chr3_0024_M9_misf_G6 [cytoplasm] -> 4 N-Acetyl-D-glucosamine 1-phosphate [cytoplasm] + 14 D-Mannose [endoplasmic reticulum] + PAS_chr3_0024_misfolding [cytoplasm]

3402. PAS_chr3_0024_M8_COPII_common_ERGLA_Sec12p_Sar1p_Sec23p_Sec24p_Erv29p COPII formation
   PAS_chr3_0024_M8_COP_coated [endoplasmic reticulum] -> PAS_chr3_0024_M8_COP_coated [cytoplasm]

3403. PAS_chr3_0024_M8_COPII_common_ERGLA_Ypt1p_Uso1p_bug1p_Bet3p_Bet5p_Trs20p_Trs23p_Trs31p_Trs33p COPII fusion
   H2O [cytoplasm] + GTP [cytoplasm] + PAS_chr3_0024_M8_COP_coated [cytoplasm] -> H+ [cytoplasm] + Phosphate [cytoplasm] + GDP [cytoplasm] + PAS_chr3_0024_M8 [Golgi]

3404. PAS chr3 0024 M8 GNG G4 mature LDSV Arf1p Sec3p Sec5p Sec6p Sec8p Sec10p Sec15p Exo70p Exo84p Sec4p Chc1p Clc1p
   H2O [cytoplasm] + GTP [cytoplasm] + PAS_chr3_0024_M8_GNG_G4_mature [Golgi] -> H+ [cytoplasm] + Phosphate [cytoplasm] + GDP [cytoplasm] + PAS_chr3_0024_folding [cell envelope]

3405. UREAt_no_2_fwd_complex_formation
   PAS_chr3_0024_folding [cell envelope] -> UREAt_no_2_fwd_complex [cytoplasm]

3406. PAS_chr3_0036_Post_translation_PSTA_sec_BIP_NEFS_complex
   7 H2O [cytoplasm] + 7 ATP [cytoplasm] + PAS_chr3_0036_translocate_3 [cytoplasm] -> 7 H+ [cytoplasm] + 7 Phosphate [cytoplasm] + 7 ADP [cytoplasm] + PAS_chr3_0036 [endoplasmic reticulum]

3407. PAS_chr3_0036_Signal peptidase
   H2O [cytoplasm] + PAS_chr3_0036_translocate_3 [cytoplasm] -> PAS_chr3_0036 [endoplasmic reticulum] + PAS_chr3_0036_sp [endoplasmic reticulum]

3408. PAS_chr3_0036_export sp to cytosol
   PAS_chr3_0036_sp [endoplasmic reticulum] -> PAS_chr3_0036_sp [cytoplasm]

3409. PAS_chr3_0036_M9_Survaliancecplx formation of misfoled protein_Yos9p_Hrd1p_Hrd3p
   8 Ubiquitin_for_Transfer [cytoplasm] + PAS_chr3_0036_M9_misf_G5 [endoplasmic reticulum] -> 8 Ubiquitin [cytoplasm] + PAS_chr3_0036_M9_misf_G6 [cytoplasm]

3410. PAS chr3 0036 M9 ERAD sec Dsk2p Rad23p Png1p Uba1p complex
   PAS_chr3_0036_M9_misf_G6 [cytoplasm] -> 4 N-Acetyl-D-glucosamine 1-phosphate [cytoplasm] + 14 D-Mannose [endoplasmic reticulum] + PAS_chr3_0036_misfolding [cytoplasm]

3411. PAS_chr3_0036_M8_COPII_common_ERGLA_Sec12p_Sar1p_Sec23p_Sec24p_Erv29p COPII formation
   PAS_chr3_0036_M8_COP_coated [endoplasmic reticulum] -> PAS_chr3_0036_M8_COP_coated [cytoplasm]

3412. PAS_chr3_0036_M8_COPII_common_ERGLA_Ypt1p_Uso1p_Bet3p_Bet5p_Trs20p_Trs23p_Trs31p_Trs33p COPII fusion
   H2O [cytoplasm] + GTP [cytoplasm] + PAS_chr3_0036_M8_COP_coated [cytoplasm] -> H+ [cytoplasm] + Phosphate [cytoplasm] + GDP [cytoplasm] + PAS_chr3_0036_M8 [Golgi]

3413. PAS chr3 0036 M8 GNG G4 mature transportFromGolgiToOthercompartment
   PAS_chr3_0036_M8_GNG_G4_mature [Golgi] -> PAS_chr3_0036_folding [mitochondrion]

3414. AMETtm_no_1_fwd_complex_formation
   PAS_chr3_0036_folding [mitochondrion] -> AMETtm_no_1_fwd_complex [cytoplasm]

3415. AMETtm_no_1_rvs_complex_formation
   PAS_chr3_0036_folding [mitochondrion] -> AMETtm_no_1_rvs_complex [cytoplasm]

3416. Importing PAS_chr3_0037 into m
   PAS_chr3_0037_peptide [cytoplasm] -> PAS_chr3_0037_peptide [mitochondrion]

3417. export PAS_chr3_0037 subunit from m
   PAS_chr3_0037_subunit [mitochondrion] -> PAS_chr3_0037_subunit [cytoplasm]

3418. PAS_chr3_0040_Post_translation_PSTA_sec_BIP_NEFS_complex
   7 H2O [cytoplasm] + 7 ATP [cytoplasm] + PAS_chr3_0040_translocate_3 [cytoplasm] -> 7 H+ [cytoplasm] + 7 Phosphate [cytoplasm] + 7 ADP [cytoplasm] + PAS_chr3_0040 [endoplasmic reticulum]

3419. PAS_chr3_0040_Signal peptidase
   H2O [cytoplasm] + PAS_chr3_0040_translocate_3 [cytoplasm] -> PAS_chr3_0040 [endoplasmic reticulum] + PAS_chr3_0040_sp [endoplasmic reticulum]

3420. PAS_chr3_0040_export sp to cytosol
   PAS_chr3_0040_sp [endoplasmic reticulum] -> PAS_chr3_0040_sp [cytoplasm]

3421. PAS_chr3_0040_Survaliancecplx formation of misfoled protein_Yos9p_Hrd1p_Hrd3p
   8 Ubiquitin_for_Transfer [cytoplasm] + PAS_chr3_0040_misf_G5 [endoplasmic reticulum] -> 8 Ubiquitin [cytoplasm] + PAS_chr3_0040_misf_G6 [cytoplasm]

3422. PAS_chr3_0040_COPII_common_ERGLA_Sec12p_Sar1p_Sec23p_Sec24p_Erv29p COPII formation
   PAS_chr3_0040_COP_coated [endoplasmic reticulum] -> PAS_chr3_0040_COP_coated [cytoplasm]

3423. PAS_chr3_0040_COPII_common_ERGLA_Ypt1p_Uso1p_Bet3p_Bet5p_Trs20p_Trs23p_Trs31p_Trs33p COPII fusion
   H2O [cytoplasm] + GTP [cytoplasm] + PAS_chr3_0040_COP_coated [cytoplasm] -> H+ [cytoplasm] + Phosphate [cytoplasm] + GDP [cytoplasm] + PAS_chr3_0040 [Golgi]

3424. PAS chr3 0040 mature transportFromGolgiToOthercompartment
   PAS_chr3_0040_mature [Golgi] -> PAS_chr3_0040_folding [mitochondrion]

3425. OXO2Ctm_no_1_fwd_complex_formation
   PAS_chr3_0040_folding [mitochondrion] -> OXO2Ctm_no_1_fwd_complex [cytoplasm]

3426. OXO2Ctm_no_1_rvs_complex_formation
   PAS_chr3_0040_folding [mitochondrion] -> OXO2Ctm_no_1_rvs_complex [cytoplasm]

3427. 2OXOADPTm_no_1_fwd_complex_formation
   PAS_chr3_0040_folding [mitochondrion] -> 2OXOADPTm_no_1_fwd_complex [cytoplasm]

3428. 2OXOADPTm_no_1_rvs_complex_formation
   PAS_chr3_0040_folding [mitochondrion] -> 2OXOADPTm_no_1_rvs_complex [cytoplasm]

3429. AKGMALtm_no_1_fwd_complex_formation
   PAS_chr3_0040_folding [mitochondrion] -> AKGMALtm_no_1_fwd_complex [cytoplasm]

3430. PAS_chr3_0053_Post_translation_PSTA_sec_BIP_NEFS_complex
   8 H2O [cytoplasm] + 8 ATP [cytoplasm] + PAS_chr3_0053_translocate_3 [cytoplasm] -> 8 H+ [cytoplasm] + 8 Phosphate [cytoplasm] + 8 ADP [cytoplasm] + PAS_chr3_0053 [endoplasmic reticulum]

3431. PAS_chr3_0053_Signal peptidase
   H2O [cytoplasm] + PAS_chr3_0053_translocate_3 [cytoplasm] -> PAS_chr3_0053 [endoplasmic reticulum] + PAS_chr3_0053_sp [endoplasmic reticulum]

3432. PAS_chr3_0053_export sp to cytosol
   PAS_chr3_0053_sp [endoplasmic reticulum] -> PAS_chr3_0053_sp [cytoplasm]

3433. PAS_chr3_0053_OG_M1_M9_Survaliancecplx formation of misfoled protein_Yos9p_Hrd1p_Hrd3p
   8 Ubiquitin_for_Transfer [cytoplasm] + PAS_chr3_0053_OG_M1_M9_misf_G5 [endoplasmic reticulum] -> 8 Ubiquitin [cytoplasm] + PAS_chr3_0053_OG_M1_M9_misf_G6 [cytoplasm]

3434. PAS chr3 0053 OG M1 M9 ERAD sec Dsk2p Rad23p Png1p Uba1p complex
   PAS_chr3_0053_OG_M1_M9_misf_G6 [cytoplasm] -> 2 N-Acetyl-D-glucosamine 1-phosphate [cytoplasm] + 8 D-Mannose [endoplasmic reticulum] + PAS_chr3_0053_misfolding [cytoplasm]

3435. PAS_chr3_0053_OG_M1_M8_COPII_common_ERGLA_Sec12p_Sar1p_Sec23p_Sec24p_Erv29p COPII formation
   PAS_chr3_0053_OG_M1_M8_COP_coated [endoplasmic reticulum] -> PAS_chr3_0053_OG_M1_M8_COP_coated [cytoplasm]

3436. PAS_chr3_0053_OG_M1_M8_COPII_common_ERGLA_Ypt1p_Uso1p_Bet3p_Bet5p_Trs20p_Trs23p_Trs31p_Trs33p COPII fusion
   H2O [cytoplasm] + GTP [cytoplasm] + PAS_chr3_0053_OG_M1_M8_COP_coated [cytoplasm] -> H+ [cytoplasm] + Phosphate [cytoplasm] + GDP [cytoplasm] + PAS_chr3_0053_OG_M1_M8 [Golgi]

3437. PAS chr3 0053 OG M1 M8 GNG G4 GOG G1 mature GLER COPI formation Arf1p Gea2p Rer1p Erd2p Cop1p Sec26p Sec27p Sec21p Ret2p Sec28p Ret3p
   2 H2O [cytoplasm] + 2 GTP [cytoplasm] + PAS_chr3_0053_OG_M1_M8_GNG_G4_GOG_G1_mature [Golgi] -> 2 H+ [cytoplasm] + 2 Phosphate [cytoplasm] + 2 GDP [cytoplasm] + PAS_chr3_0053_OG_M1_M8_GNG_G4_GOG_G1_mature_COPI_G1 [cytoplasm]

3438. PAS chr3 0053 OG M1 M8 GNG G4 GOG G1 mature GLER COPI uncoating and fission Rer1p Ret2p Cop1p Sec27p Sec21p Bet1p
   PAS_chr3_0053_OG_M1_M8_GNG_G4_GOG_G1_mature_COPI_G1 [cytoplasm] -> PAS_chr3_0053_mature [endoplasmic reticulum]

3439. Importing PAS_chr3_0058 into m
   PAS_chr3_0058_peptide [cytoplasm] -> PAS_chr3_0058_peptide [mitochondrion]

3440. export PAS_chr3_0058 subunit from m
   PAS_chr3_0058_subunit [mitochondrion] -> PAS_chr3_0058_subunit [cytoplasm]

3441. Importing PAS_chr3_0059 into m
   PAS_chr3_0059_peptide [cytoplasm] -> PAS_chr3_0059_peptide [mitochondrion]

3442. export PAS_chr3_0059 subunit from m
   PAS_chr3_0059_subunit [mitochondrion] -> PAS_chr3_0059_subunit [cytoplasm]

3443. Importing PAS_chr3_0069 into m
   PAS_chr3_0069_peptide [cytoplasm] -> PAS_chr3_0069_peptide [mitochondrion]

3444. export PAS_chr3_0069 subunit from m
   PAS_chr3_0069_subunit [mitochondrion] -> PAS_chr3_0069_subunit [cytoplasm]

3445. PAS_chr3_0072_Post_translation_PSTA_sec_BIP_NEFS_complex
   7 H2O [cytoplasm] + 7 ATP [cytoplasm] + PAS_chr3_0072_translocate_3 [cytoplasm] -> 7 H+ [cytoplasm] + 7 Phosphate [cytoplasm] + 7 ADP [cytoplasm] + PAS_chr3_0072 [endoplasmic reticulum]

3446. PAS_chr3_0072_Signal peptidase
   H2O [cytoplasm] + PAS_chr3_0072_translocate_3 [cytoplasm] -> PAS_chr3_0072 [endoplasmic reticulum] + PAS_chr3_0072_sp [endoplasmic reticulum]

3447. PAS_chr3_0072_export sp to cytosol
   PAS_chr3_0072_sp [endoplasmic reticulum] -> PAS_chr3_0072_sp [cytoplasm]

3448. PAS_chr3_0072_ERADM_sec_Sbh1p_Sss1p_Ssh1p_Cdc48p_Ubx2p_Ufd1p_Npl4p_complex
   8 Ubiquitin_for_Transfer [cytoplasm] + PAS_chr3_0072_misf_G5 [endoplasmic reticulum] -> 8 Ubiquitin [cytoplasm] + PAS_chr3_0072_misf_G6 [cytoplasm]

3449. PAS_chr3_0072_COPII_common_ERGLA_Sec12p_Sar1p_Sec23p_Sec24p_Erv29p COPII formation
   PAS_chr3_0072_COP_coated [endoplasmic reticulum] -> PAS_chr3_0072_COP_coated [cytoplasm]

3450. PAS_chr3_0072_COPII_common_ERGLA_Ypt1p_Uso1p_bug1p_Bet3p_Bet5p_Trs20p_Trs23p_Trs31p_Trs33p COPII fusion
   H2O [cytoplasm] + GTP [cytoplasm] + PAS_chr3_0072_COP_coated [cytoplasm] -> H+ [cytoplasm] + Phosphate [cytoplasm] + GDP [cytoplasm] + PAS_chr3_0072 [Golgi]

3451. PAS chr3 0072 mature GLER COPI formation Arf1p Gea2p Rer1p Erd2p Cop1p Sec26p Sec27p Sec21p Ret2p Sec28p Ret3p
   2 H2O [cytoplasm] + 2 GTP [cytoplasm] + PAS_chr3_0072_mature [Golgi] -> 2 H+ [cytoplasm] + 2 Phosphate [cytoplasm] + 2 GDP [cytoplasm] + PAS_chr3_0072_mature_COPI_G1 [cytoplasm]

3452. PAS chr3 0072 mature GLER COPI uncoating and fission Rer1p Ret2p Cop1p Sec27p Sec21p Bet1p
   PAS_chr3_0072_mature_COPI_G1 [cytoplasm] -> PAS_chr3_0072_mature [endoplasmic reticulum]

3453. PAS_chr3_0072_mature_GLER3_final demand
   PAS_chr3_0072_mature [endoplasmic reticulum] -> PAS_chr3_0072_folding [endoplasmic reticulum membrane]

3454. DAGPYPer_PP_no_1_fwd_complex_formation
   PAS_chr3_0072_folding [endoplasmic reticulum membrane] -> DAGPYPer_PP_no_1_fwd_complex [cytoplasm]

3455. PAS_chr3_0073_Post_translation_PSTA_sec_BIP_NEFS_complex
   18 H2O [cytoplasm] + 18 ATP [cytoplasm] + PAS_chr3_0073_translocate_3 [cytoplasm] -> 18 H+ [cytoplasm] + 18 Phosphate [cytoplasm] + 18 ADP [cytoplasm] + PAS_chr3_0073 [endoplasmic reticulum]

3456. PAS_chr3_0073_Signal peptidase
   H2O [cytoplasm] + PAS_chr3_0073_translocate_3 [cytoplasm] -> PAS_chr3_0073 [endoplasmic reticulum] + PAS_chr3_0073_sp [endoplasmic reticulum]

3457. PAS_chr3_0073_export sp to cytosol
   PAS_chr3_0073_sp [endoplasmic reticulum] -> PAS_chr3_0073_sp [cytoplasm]

3458. PAS chr3 0073 OG M1 ERADM sec Sbh1p Sss1p Ssh1p Cdc48p Ubx2p Ufd1p Npl4p complex
   8 Ubiquitin_for_Transfer [cytoplasm] + PAS_chr3_0073_OG_M1_misf_G5 [endoplasmic reticulum] -> 8 Ubiquitin [cytoplasm] + PAS_chr3_0073_OG_M1_misf_G6 [cytoplasm]

3459. PAS chr3 0073 OG M1 ERAD sec Dsk2p Rad23p Png1p Uba1p complex
   PAS_chr3_0073_OG_M1_misf_G6 [cytoplasm] -> D-Mannose [endoplasmic reticulum] + PAS_chr3_0073_misfolding [cytoplasm]

3460. PAS_chr3_0073_OG_M1_COPII_common_ERGLA_Sec12p_Sar1p_Sec23p_Sec24p_Erv29p COPII formation
   PAS_chr3_0073_OG_M1_COP_coated [endoplasmic reticulum] -> PAS_chr3_0073_OG_M1_COP_coated [cytoplasm]

3461. PAS_chr3_0073_OG_M1_COPII_common_ERGLA_Ypt1p_Uso1p_bug1p_Bet3p_Bet5p_Trs20p_Trs23p_Trs31p_Trs33p COPII fusion
   H2O [cytoplasm] + GTP [cytoplasm] + PAS_chr3_0073_OG_M1_COP_coated [cytoplasm] -> H+ [cytoplasm] + Phosphate [cytoplasm] + GDP [cytoplasm] + PAS_chr3_0073_OG_M1 [Golgi]

3462. PAS chr3 0073 OG M1 GOG G1 mature GLER COPI formation Arf1p Gea2p Rer1p Erd2p Cop1p Sec26p Sec27p Sec21p Ret2p Sec28p Ret3p
   2 H2O [cytoplasm] + 2 GTP [cytoplasm] + PAS_chr3_0073_OG_M1_GOG_G1_mature [Golgi] -> 2 H+ [cytoplasm] + 2 Phosphate [cytoplasm] + 2 GDP [cytoplasm] + PAS_chr3_0073_OG_M1_GOG_G1_mature_COPI_G1 [cytoplasm]

3463. PAS chr3 0073 OG M1 GOG G1 mature GLER COPI uncoating and fission Rer1p Ret2p Cop1p Sec27p Sec21p Bet1p
   PAS_chr3_0073_OG_M1_GOG_G1_mature_COPI_G1 [cytoplasm] -> PAS_chr3_0073_mature [endoplasmic reticulum]

3464. PAS_chr3_0073_OG_M1_GOG_G1_mature_GLER3_final demand
   PAS_chr3_0073_mature [endoplasmic reticulum] -> PAS_chr3_0073_folding [endoplasmic reticulum membrane]

3465. GAT2_PP_no_2_fwd_complex_formation
   PAS_chr3_0073_folding [endoplasmic reticulum membrane] -> GAT2_PP_no_2_fwd_complex [cytoplasm]

3466. GAT1_PP_no_2_fwd_complex_formation
   PAS_chr3_0073_folding [endoplasmic reticulum membrane] -> GAT1_PP_no_2_fwd_complex [cytoplasm]

3467. PAS_chr3_0099_Post_translation_PSTA_sec_BIP_NEFS_complex
   10 H2O [cytoplasm] + 10 ATP [cytoplasm] + PAS_chr3_0099_translocate_3 [cytoplasm] -> 10 H+ [cytoplasm] + 10 Phosphate [cytoplasm] + 10 ADP [cytoplasm] + PAS_chr3_0099 [endoplasmic reticulum]

3468. PAS_chr3_0099_Signal peptidase
   H2O [cytoplasm] + PAS_chr3_0099_translocate_3 [cytoplasm] -> PAS_chr3_0099 [endoplasmic reticulum] + PAS_chr3_0099_sp [endoplasmic reticulum]

3469. PAS_chr3_0099_export sp to cytosol
   PAS_chr3_0099_sp [endoplasmic reticulum] -> PAS_chr3_0099_sp [cytoplasm]

3470. PAS_chr3_0099_OG_M1_Survaliancecplx formation of misfoled protein_Yos9p_Hrd1p_Hrd3p
   8 Ubiquitin_for_Transfer [cytoplasm] + PAS_chr3_0099_OG_M1_misf_G5 [endoplasmic reticulum] -> 8 Ubiquitin [cytoplasm] + PAS_chr3_0099_OG_M1_misf_G6 [cytoplasm]

3471. PAS chr3 0099 OG M1 ERAD sec Dsk2p Rad23p Png1p Uba1p complex
   PAS_chr3_0099_OG_M1_misf_G6 [cytoplasm] -> 2 D-Mannose [endoplasmic reticulum] + PAS_chr3_0099_misfolding [cytoplasm]

3472. PAS_chr3_0099_OG_M1_COPII_common_ERGLA_Sec12p_Sar1p_Sec23p_Sec24p_Erv29p COPII formation
   PAS_chr3_0099_OG_M1_COP_coated [endoplasmic reticulum] -> PAS_chr3_0099_OG_M1_COP_coated [cytoplasm]

3473. PAS_chr3_0099_OG_M1_COPII_common_ERGLA_Ypt1p_Uso1p_bug1p_Bet3p_Bet5p_Trs20p_Trs23p_Trs31p_Trs33p COPII fusion
   H2O [cytoplasm] + GTP [cytoplasm] + PAS_chr3_0099_OG_M1_COP_coated [cytoplasm] -> H+ [cytoplasm] + Phosphate [cytoplasm] + GDP [cytoplasm] + PAS_chr3_0099_OG_M1 [Golgi]

3474. PAS chr3 0099 OG M1 GOG G1 mature transportFromGolgiToOthercompartment
   PAS_chr3_0099_OG_M1_GOG_G1_mature [Golgi] -> PAS_chr3_0099_folding [mitochondrion]

3475. NADtm_no_2_fwd_complex_formation
   PAS_chr3_0099_folding [mitochondrion] -> NADtm_no_2_fwd_complex [cytoplasm]

3476. NADtm_no_2_rvs_complex_formation
   PAS_chr3_0099_folding [mitochondrion] -> NADtm_no_2_rvs_complex [cytoplasm]

3477. Importing PAS_chr3_0100 into m
   PAS_chr3_0100_peptide [cytoplasm] -> PAS_chr3_0100_peptide [mitochondrion]

3478. export PAS_chr3_0100 subunit from m
   PAS_chr3_0100_subunit [mitochondrion] -> PAS_chr3_0100_subunit [cytoplasm]

3479. Importing PAS_chr3_0104 into m
   PAS_chr3_0104_peptide [cytoplasm] -> PAS_chr3_0104_peptide [mitochondrion]

3480. export PAS_chr3_0104 subunit from m
   PAS_chr3_0104_subunit [mitochondrion] -> PAS_chr3_0104_subunit [cytoplasm]

3481. PAS_chr3_0107_Post_translation_PSTA_sec_BIP_NEFS_complex
   12 H2O [cytoplasm] + 12 ATP [cytoplasm] + PAS_chr3_0107_translocate_3 [cytoplasm] -> 12 H+ [cytoplasm] + 12 Phosphate [cytoplasm] + 12 ADP [cytoplasm] + PAS_chr3_0107 [endoplasmic reticulum]

3482. PAS_chr3_0107_Signal peptidase
   H2O [cytoplasm] + PAS_chr3_0107_translocate_3 [cytoplasm] -> PAS_chr3_0107 [endoplasmic reticulum] + PAS_chr3_0107_sp [endoplasmic reticulum]

3483. PAS_chr3_0107_export sp to cytosol
   PAS_chr3_0107_sp [endoplasmic reticulum] -> PAS_chr3_0107_sp [cytoplasm]

3484. PAS chr3 0107 OG M1 ERADM sec Sbh1p Sss1p Ssh1p Cdc48p Ubx2p Ufd1p Npl4p complex
   8 Ubiquitin_for_Transfer [cytoplasm] + PAS_chr3_0107_OG_M1_misf_G5 [endoplasmic reticulum] -> 8 Ubiquitin [cytoplasm] + PAS_chr3_0107_OG_M1_misf_G6 [cytoplasm]

3485. PAS chr3 0107 OG M1 ERAD sec Dsk2p Rad23p Png1p Uba1p complex
   PAS_chr3_0107_OG_M1_misf_G6 [cytoplasm] -> D-Mannose [endoplasmic reticulum] + PAS_chr3_0107_misfolding [cytoplasm]

3486. PAS_chr3_0107_OG_M1_COPII_common_ERGLA_Sec12p_Sar1p_Sec23p_Sec24p_Erv29p COPII formation
   PAS_chr3_0107_OG_M1_COP_coated [endoplasmic reticulum] -> PAS_chr3_0107_OG_M1_COP_coated [cytoplasm]

3487. PAS_chr3_0107_OG_M1_COPII_common_ERGLA_Ypt1p_Uso1p_bug1p_Bet3p_Bet5p_Trs20p_Trs23p_Trs31p_Trs33p COPII fusion
   H2O [cytoplasm] + GTP [cytoplasm] + PAS_chr3_0107_OG_M1_COP_coated [cytoplasm] -> H+ [cytoplasm] + Phosphate [cytoplasm] + GDP [cytoplasm] + PAS_chr3_0107_OG_M1 [Golgi]

3488. PAS chr3 0107 OG M1 GOG G1 mature GLER COPI formation Arf1p Gea2p Rer1p Erd2p Cop1p Sec26p Sec27p Sec21p Ret2p Sec28p Ret3p
   2 H2O [cytoplasm] + 2 GTP [cytoplasm] + PAS_chr3_0107_OG_M1_GOG_G1_mature [Golgi] -> 2 H+ [cytoplasm] + 2 Phosphate [cytoplasm] + 2 GDP [cytoplasm] + PAS_chr3_0107_OG_M1_GOG_G1_mature_COPI_G1 [cytoplasm]

3489. PAS chr3 0107 OG M1 GOG G1 mature GLER COPI uncoating and fission Rer1p Ret2p Cop1p Sec27p Sec21p Bet1p
   PAS_chr3_0107_OG_M1_GOG_G1_mature_COPI_G1 [cytoplasm] -> PAS_chr3_0107_mature [endoplasmic reticulum]

3490. PAS_chr3_0107_OG_M1_GOG_G1_mature_GLER3_final demand
   PAS_chr3_0107_mature [endoplasmic reticulum] -> PAS_chr3_0107_folding [endoplasmic reticulum membrane]

3491. CHTNASE_no_1_fwd_complex_formation
   PAS_chr3_0107_folding [endoplasmic reticulum membrane] -> CHTNASE_no_1_fwd_complex [cytoplasm]

3492. PAS_chr3_0124_Post_translation_PSTA_sec_BIP_NEFS_complex
   12 H2O [cytoplasm] + 12 ATP [cytoplasm] + PAS_chr3_0124_translocate_3 [cytoplasm] -> 12 H+ [cytoplasm] + 12 Phosphate [cytoplasm] + 12 ADP [cytoplasm] + PAS_chr3_0124 [endoplasmic reticulum]

3493. PAS_chr3_0124_Signal peptidase
   H2O [cytoplasm] + PAS_chr3_0124_translocate_3 [cytoplasm] -> PAS_chr3_0124 [endoplasmic reticulum] + PAS_chr3_0124_sp [endoplasmic reticulum]

3494. PAS_chr3_0124_export sp to cytosol
   PAS_chr3_0124_sp [endoplasmic reticulum] -> PAS_chr3_0124_sp [cytoplasm]

3495. PAS chr3 0124 OG M1 M9 ERADM sec Sbh1p Sss1p Ssh1p Cdc48p Ubx2p Ufd1p Npl4p complex
   8 Ubiquitin_for_Transfer [cytoplasm] + PAS_chr3_0124_OG_M1_M9_misf_G5 [endoplasmic reticulum] -> 8 Ubiquitin [cytoplasm] + PAS_chr3_0124_OG_M1_M9_misf_G6 [cytoplasm]

3496. PAS chr3 0124 OG M1 M9 ERAD sec Dsk2p Rad23p Png1p Uba1p complex
   PAS_chr3_0124_OG_M1_M9_misf_G6 [cytoplasm] -> 4 N-Acetyl-D-glucosamine 1-phosphate [cytoplasm] + 15 D-Mannose [endoplasmic reticulum] + PAS_chr3_0124_misfolding [cytoplasm]

3497. PAS_chr3_0124_OG_M1_M8_COPII_common_ERGLA_Sec12p_Sar1p_Sec23p_Sec24p_Erv29p COPII formation
   PAS_chr3_0124_OG_M1_M8_COP_coated [endoplasmic reticulum] -> PAS_chr3_0124_OG_M1_M8_COP_coated [cytoplasm]

3498. PAS_chr3_0124_OG_M1_M8_COPII_common_ERGLA_Ypt1p_Uso1p_bug1p_Bet3p_Bet5p_Trs20p_Trs23p_Trs31p_Trs33p COPII fusion
   H2O [cytoplasm] + GTP [cytoplasm] + PAS_chr3_0124_OG_M1_M8_COP_coated [cytoplasm] -> H+ [cytoplasm] + Phosphate [cytoplasm] + GDP [cytoplasm] + PAS_chr3_0124_OG_M1_M8 [Golgi]

3499. PAS chr3 0124 OG M1 M8 GNG G4 GOG G1 mature GLER COPI formation Arf1p Gea2p Rer1p Erd2p Cop1p Sec26p Sec27p Sec21p Ret2p Sec28p Ret3p
   2 H2O [cytoplasm] + 2 GTP [cytoplasm] + PAS_chr3_0124_OG_M1_M8_GNG_G4_GOG_G1_mature [Golgi] -> 2 H+ [cytoplasm] + 2 Phosphate [cytoplasm] + 2 GDP [cytoplasm] + PAS_chr3_0124_OG_M1_M8_GNG_G4_GOG_G1_mature_COPI_G1 [cytoplasm]

3500. PAS chr3 0124 OG M1 M8 GNG G4 GOG G1 mature GLER COPI uncoating and fission Rer1p Ret2p Cop1p Sec27p Sec21p Bet1p
   PAS_chr3_0124_OG_M1_M8_GNG_G4_GOG_G1_mature_COPI_G1 [cytoplasm] -> PAS_chr3_0124_mature [endoplasmic reticulum]

3501. PAS_chr3_0124_OG_M1_M8_GNG_G4_GOG_G1_mature_GLER3_final demand
   PAS_chr3_0124_mature [endoplasmic reticulum] -> PAS_chr3_0124_folding [endoplasmic reticulum membrane]

3502. SQLErx_no_1_fwd_complex_formation
   PAS_chr3_0124_folding [endoplasmic reticulum membrane] -> SQLErx_no_1_fwd_complex [cytoplasm]

3503. SQLEr_no_2_fwd_complex_formation
   PAS_chr3_0124_folding [endoplasmic reticulum membrane] -> SQLEr_no_2_fwd_complex [cytoplasm]

3504. Importing PAS_chr3_0141 into vm
   PAS_chr3_0141_peptide [cytoplasm] -> PAS_chr3_0141_peptide [vacuolar membrane]

3505. export PAS_chr3_0141 subunit from vm
   PAS_chr3_0141_subunit [vacuolar membrane] -> PAS_chr3_0141_subunit [cytoplasm]

3506. Importing PAS_chr3_0157 into n
   PAS_chr3_0157_peptide [cytoplasm] -> PAS_chr3_0157_peptide [nucleus]

3507. export PAS_chr3_0157 subunit from n
   PAS_chr3_0157_subunit [nucleus] -> PAS_chr3_0157_subunit [cytoplasm]

3508. Importing PAS_chr3_0169 into m
   PAS_chr3_0169_peptide [cytoplasm] -> PAS_chr3_0169_peptide [mitochondrion]

3509. export PAS_chr3_0169 subunit from m
   PAS_chr3_0169_subunit [mitochondrion] -> PAS_chr3_0169_subunit [cytoplasm]

3510. Importing PAS_chr3_0176 into m
   PAS_chr3_0176_peptide [cytoplasm] -> PAS_chr3_0176_peptide [mitochondrion]

3511. export PAS_chr3_0176 subunit from m
   PAS_chr3_0176_subunit [mitochondrion] -> PAS_chr3_0176_subunit [cytoplasm]

3512. PAS_chr3_0177_Post_translation_PSTA_sec_BIP_NEFS_complex
   7 H2O [cytoplasm] + 7 ATP [cytoplasm] + PAS_chr3_0177_translocate_3 [cytoplasm] -> 7 H+ [cytoplasm] + 7 Phosphate [cytoplasm] + 7 ADP [cytoplasm] + PAS_chr3_0177 [endoplasmic reticulum]

3513. PAS_chr3_0177_Signal peptidase
   H2O [cytoplasm] + PAS_chr3_0177_translocate_3 [cytoplasm] -> PAS_chr3_0177 [endoplasmic reticulum] + PAS_chr3_0177_sp [endoplasmic reticulum]

3514. PAS_chr3_0177_export sp to cytosol
   PAS_chr3_0177_sp [endoplasmic reticulum] -> PAS_chr3_0177_sp [cytoplasm]

3515. PAS_chr3_0177_Survaliancecplx formation of misfoled protein_Yos9p_Hrd1p_Hrd3p
   8 Ubiquitin_for_Transfer [cytoplasm] + PAS_chr3_0177_misf_G5 [endoplasmic reticulum] -> 8 Ubiquitin [cytoplasm] + PAS_chr3_0177_misf_G6 [cytoplasm]

3516. PAS_chr3_0177_COPII_common_ERGLA_Sec12p_Sar1p_Sec23p_Sec24p_Erv29p COPII formation
   PAS_chr3_0177_COP_coated [endoplasmic reticulum] -> PAS_chr3_0177_COP_coated [cytoplasm]

3517. PAS_chr3_0177_COPII_common_ERGLA_Ypt1p_Uso1p_Bet3p_Bet5p_Trs20p_Trs23p_Trs31p_Trs33p COPII fusion
   H2O [cytoplasm] + GTP [cytoplasm] + PAS_chr3_0177_COP_coated [cytoplasm] -> H+ [cytoplasm] + Phosphate [cytoplasm] + GDP [cytoplasm] + PAS_chr3_0177 [Golgi]

3518. PAS chr3 0177 mature transportFromGolgiToOthercompartment
   PAS_chr3_0177_mature [Golgi] -> PAS_chr3_0177_folding [mitochondrion]

3519. CITtbm_no_1_fwd_complex_formation
   PAS_chr3_0177_folding [mitochondrion] -> CITtbm_no_1_fwd_complex [cytoplasm]

3520. CITtbm_no_1_rvs_complex_formation
   PAS_chr3_0177_folding [mitochondrion] -> CITtbm_no_1_rvs_complex [cytoplasm]

3521. CITtam_no_1_fwd_complex_formation
   PAS_chr3_0177_folding [mitochondrion] -> CITtam_no_1_fwd_complex [cytoplasm]

3522. CITtam_no_1_rvs_complex_formation
   PAS_chr3_0177_folding [mitochondrion] -> CITtam_no_1_rvs_complex [cytoplasm]

3523. CITtcm_no_1_fwd_complex_formation
   PAS_chr3_0177_folding [mitochondrion] -> CITtcm_no_1_fwd_complex [cytoplasm]

3524. CITtcm_no_1_rvs_complex_formation
   PAS_chr3_0177_folding [mitochondrion] -> CITtcm_no_1_rvs_complex [cytoplasm]

3525. Importing PAS_chr3_0181 into m
   PAS_chr3_0181_peptide [cytoplasm] -> PAS_chr3_0181_peptide [mitochondrion]

3526. export PAS_chr3_0181 subunit from m
   PAS_chr3_0181_subunit [mitochondrion] -> PAS_chr3_0181_subunit [cytoplasm]

3527. PAS_chr3_0184 Signal peptidase
   H2O [cytoplasm] + PAS_chr3_0184_translocate_3 [cytoplasm] -> PAS_chr3_0184 [endoplasmic reticulum] + PAS_chr3_0184_sp [endoplasmic reticulum]

3528. PAS_chr3_0184_export sp to cytosol
   PAS_chr3_0184_sp [endoplasmic reticulum] -> PAS_chr3_0184_sp [cytoplasm]

3529. PAS_chr3_0184_OG_M1_M9_Survaliancecplx formation of misfoled protein_Yos9p_Hrd1p_Hrd3p
   8 Ubiquitin_for_Transfer [cytoplasm] + PAS_chr3_0184_OG_M1_M9_misf_G5 [endoplasmic reticulum] -> 8 Ubiquitin [cytoplasm] + PAS_chr3_0184_OG_M1_M9_misf_G6 [cytoplasm]

3530. PAS chr3 0184 OG M1 M9 ERAD sec Dsk2p Rad23p Png1p Uba1p complex
   PAS_chr3_0184_OG_M1_M9_misf_G6 [cytoplasm] -> 2 N-Acetyl-D-glucosamine 1-phosphate [cytoplasm] + 8 D-Mannose [endoplasmic reticulum] + PAS_chr3_0184_misfolding [cytoplasm]

3531. PAS_chr3_0184_OG_M1_M8_COPII_common_ERGLA_Sec12p_Sar1p_Sec23p_Sec24p_Erv29p COPII formation
   PAS_chr3_0184_OG_M1_M8_COP_coated [endoplasmic reticulum] -> PAS_chr3_0184_OG_M1_M8_COP_coated [cytoplasm]

3532. PAS_chr3_0184_OG_M1_M8_COPII_common_ERGLA_Ypt1p_Uso1p_bug1p_Bet3p_Bet5p_Trs20p_Trs23p_Trs31p_Trs33p COPII fusion
   H2O [cytoplasm] + GTP [cytoplasm] + PAS_chr3_0184_OG_M1_M8_COP_coated [cytoplasm] -> H+ [cytoplasm] + Phosphate [cytoplasm] + GDP [cytoplasm] + PAS_chr3_0184_OG_M1_M8 [Golgi]

3533. PAS chr3 0184 OG M1 M8 GNG G4 GOG G1 mature LDSV Arf1p Sec3p Sec5p Sec6p Sec8p Sec10p Sec15p Exo70p Exo84p Sec4p Chc1p Clc1p
   H2O [cytoplasm] + GTP [cytoplasm] + PAS_chr3_0184_OG_M1_M8_GNG_G4_GOG_G1_mature [Golgi] -> H+ [cytoplasm] + Phosphate [cytoplasm] + GDP [cytoplasm] + PAS_chr3_0184_folding [cell envelope]

3534. 13GS_no_6_fwd_complex_formation
   PAS_chr3_0184_folding [cell envelope] -> 13GS_no_6_fwd_complex [cytoplasm]

3535. PAS_chr3_0198_Post_translation_PSTA_sec_BIP_NEFS_complex
   7 H2O [cytoplasm] + 7 ATP [cytoplasm] + PAS_chr3_0198_translocate_3 [cytoplasm] -> 7 H+ [cytoplasm] + 7 Phosphate [cytoplasm] + 7 ADP [cytoplasm] + PAS_chr3_0198 [endoplasmic reticulum]

3536. PAS_chr3_0198_Signal peptidase
   H2O [cytoplasm] + PAS_chr3_0198_translocate_3 [cytoplasm] -> PAS_chr3_0198 [endoplasmic reticulum] + PAS_chr3_0198_sp [endoplasmic reticulum]

3537. PAS_chr3_0198_export sp to cytosol
   PAS_chr3_0198_sp [endoplasmic reticulum] -> PAS_chr3_0198_sp [cytoplasm]

3538. PAS_chr3_0198_ERADM_sec_Sbh1p_Sss1p_Ssh1p_Cdc48p_Ubx2p_Ufd1p_Npl4p_complex
   8 Ubiquitin_for_Transfer [cytoplasm] + PAS_chr3_0198_misf_G5 [endoplasmic reticulum] -> 8 Ubiquitin [cytoplasm] + PAS_chr3_0198_misf_G6 [cytoplasm]

3539. PAS_chr3_0198_COPII_common_ERGLA_Sec12p_Sar1p_Sec23p_Sec24p_Erv29p COPII formation
   PAS_chr3_0198_COP_coated [endoplasmic reticulum] -> PAS_chr3_0198_COP_coated [cytoplasm]

3540. PAS_chr3_0198_COPII_common_ERGLA_Ypt1p_Uso1p_bug1p_Bet3p_Bet5p_Trs20p_Trs23p_Trs31p_Trs33p COPII fusion
   H2O [cytoplasm] + GTP [cytoplasm] + PAS_chr3_0198_COP_coated [cytoplasm] -> H+ [cytoplasm] + Phosphate [cytoplasm] + GDP [cytoplasm] + PAS_chr3_0198 [Golgi]

3541. PAS chr3 0198 mature GLER COPI formation Arf1p Gea2p Rer1p Erd2p Cop1p Sec26p Sec27p Sec21p Ret2p Sec28p Ret3p
   2 H2O [cytoplasm] + 2 GTP [cytoplasm] + PAS_chr3_0198_mature [Golgi] -> 2 H+ [cytoplasm] + 2 Phosphate [cytoplasm] + 2 GDP [cytoplasm] + PAS_chr3_0198_mature_COPI_G1 [cytoplasm]

3542. PAS chr3 0198 mature GLER COPI uncoating and fission Rer1p Ret2p Cop1p Sec27p Sec21p Bet1p
   PAS_chr3_0198_mature_COPI_G1 [cytoplasm] -> PAS_chr3_0198_mature [endoplasmic reticulum]

3543. PAS_chr3_0198_mature_GLER3_final demand
   PAS_chr3_0198_mature [endoplasmic reticulum] -> PAS_chr3_0198_folding [endoplasmic reticulum membrane]

3544. DEDOLPP_no_1_fwd_complex_formation
   PAS_chr3_0198_folding [endoplasmic reticulum membrane] -> DEDOLPP_no_1_fwd_complex [cytoplasm]

3545. LPP_PP_no_2_fwd_complex_formation
   PAS_chr3_0198_folding [endoplasmic reticulum membrane] -> LPP_PP_no_2_fwd_complex [cytoplasm]

3546. DAGPYP_PP_no_2_fwd_complex_formation
   PAS_chr3_0198_folding [endoplasmic reticulum membrane] -> DAGPYP_PP_no_2_fwd_complex [cytoplasm]

3547. PAS_chr3_0215_Post_translation_PSTA_sec_BIP_NEFS_complex
   10 H2O [cytoplasm] + 10 ATP [cytoplasm] + PAS_chr3_0215_translocate_3 [cytoplasm] -> 10 H+ [cytoplasm] + 10 Phosphate [cytoplasm] + 10 ADP [cytoplasm] + PAS_chr3_0215 [endoplasmic reticulum]

3548. PAS_chr3_0215_Signal peptidase
   H2O [cytoplasm] + PAS_chr3_0215_translocate_3 [cytoplasm] -> PAS_chr3_0215 [endoplasmic reticulum] + PAS_chr3_0215_sp [endoplasmic reticulum]

3549. PAS_chr3_0215_export sp to cytosol
   PAS_chr3_0215_sp [endoplasmic reticulum] -> PAS_chr3_0215_sp [cytoplasm]

3550. PAS_chr3_0215_Survaliancecplx formation of misfoled protein_Yos9p_Hrd1p_Hrd3p
   8 Ubiquitin_for_Transfer [cytoplasm] + PAS_chr3_0215_misf_G5 [endoplasmic reticulum] -> 8 Ubiquitin [cytoplasm] + PAS_chr3_0215_misf_G6 [cytoplasm]

3551. PAS_chr3_0215_COPII_common_ERGLA_Sec12p_Sar1p_Sec23p_Sec24p_Erv29p COPII formation
   PAS_chr3_0215_COP_coated [endoplasmic reticulum] -> PAS_chr3_0215_COP_coated [cytoplasm]

3552. PAS_chr3_0215_COPII_common_ERGLA_Ypt1p_Uso1p_bug1p_Bet3p_Bet5p_Trs20p_Trs23p_Trs31p_Trs33p COPII fusion
   H2O [cytoplasm] + GTP [cytoplasm] + PAS_chr3_0215_COP_coated [cytoplasm] -> H+ [cytoplasm] + Phosphate [cytoplasm] + GDP [cytoplasm] + PAS_chr3_0215 [Golgi]

3553. PAS chr3 0215 mature transportFromGolgiToOthercompartment
   PAS_chr3_0215_mature [Golgi] -> PAS_chr3_0215_folding [Golgi membrane]

3554. OPMT1_no_6_fwd_complex_formation
   PAS_chr3_0215_folding [Golgi membrane] -> OPMT1_no_6_fwd_complex [cytoplasm]

3555. OPMT2_no_6_fwd_complex_formation
   PAS_chr3_0215_folding [Golgi membrane] -> OPMT2_no_6_fwd_complex [cytoplasm]

3556. PAS_chr3_0218_Post_translation_PSTA_sec_BIP_NEFS_complex
   12 H2O [cytoplasm] + 12 ATP [cytoplasm] + PAS_chr3_0218_translocate_3 [cytoplasm] -> 12 H+ [cytoplasm] + 12 Phosphate [cytoplasm] + 12 ADP [cytoplasm] + PAS_chr3_0218 [endoplasmic reticulum]

3557. PAS_chr3_0218_Signal peptidase
   H2O [cytoplasm] + PAS_chr3_0218_translocate_3 [cytoplasm] -> PAS_chr3_0218 [endoplasmic reticulum] + PAS_chr3_0218_sp [endoplasmic reticulum]

3558. PAS_chr3_0218_export sp to cytosol
   PAS_chr3_0218_sp [endoplasmic reticulum] -> PAS_chr3_0218_sp [cytoplasm]

3559. PAS_chr3_0218_ERADM_sec_Sbh1p_Sss1p_Ssh1p_Cdc48p_Ubx2p_Ufd1p_Npl4p_complex
   8 Ubiquitin_for_Transfer [cytoplasm] + PAS_chr3_0218_misf_G5 [endoplasmic reticulum] -> 8 Ubiquitin [cytoplasm] + PAS_chr3_0218_misf_G6 [cytoplasm]

3560. PAS_chr3_0218_COPII_common_ERGLA_Sec12p_Sar1p_Sec23p_Sec24p_Erv29p COPII formation
   PAS_chr3_0218_COP_coated [endoplasmic reticulum] -> PAS_chr3_0218_COP_coated [cytoplasm]

3561. PAS_chr3_0218_COPII_common_ERGLA_Ypt1p_Uso1p_bug1p_Bet3p_Bet5p_Trs20p_Trs23p_Trs31p_Trs33p COPII fusion
   H2O [cytoplasm] + GTP [cytoplasm] + PAS_chr3_0218_COP_coated [cytoplasm] -> H+ [cytoplasm] + Phosphate [cytoplasm] + GDP [cytoplasm] + PAS_chr3_0218 [Golgi]

3562. PAS chr3 0218 mature GLER COPI formation Arf1p Gea2p Rer1p Erd2p Cop1p Sec26p Sec27p Sec21p Ret2p Sec28p Ret3p
   2 H2O [cytoplasm] + 2 GTP [cytoplasm] + PAS_chr3_0218_mature [Golgi] -> 2 H+ [cytoplasm] + 2 Phosphate [cytoplasm] + 2 GDP [cytoplasm] + PAS_chr3_0218_mature_COPI_G1 [cytoplasm]

3563. PAS chr3 0218 mature GLER COPI uncoating and fission Rer1p Ret2p Cop1p Sec27p Sec21p Bet1p
   PAS_chr3_0218_mature_COPI_G1 [cytoplasm] -> PAS_chr3_0218_mature [endoplasmic reticulum]

3564. PAS_chr3_0218_mature_GLER3_final demand
   PAS_chr3_0218_mature [endoplasmic reticulum] -> PAS_chr3_0218_folding [endoplasmic reticulum membrane]

3565. TRIGS_PP_no_2_fwd_complex_formation
   PAS_chr3_0218_folding [endoplasmic reticulum membrane] -> TRIGS_PP_no_2_fwd_complex [cytoplasm]

3566. TAGL_PP_no_2_fwd_complex_formation
   PAS_chr3_0218_folding [endoplasmic reticulum membrane] -> TAGL_PP_no_2_fwd_complex [cytoplasm]

3567. PAS_chr3_0222_Post_translation_PSTA_sec_BIP_NEFS_complex
   6 H2O [cytoplasm] + 6 ATP [cytoplasm] + PAS_chr3_0222_translocate_3 [cytoplasm] -> 6 H+ [cytoplasm] + 6 Phosphate [cytoplasm] + 6 ADP [cytoplasm] + PAS_chr3_0222 [endoplasmic reticulum]

3568. PAS_chr3_0222_Signal peptidase
   H2O [cytoplasm] + PAS_chr3_0222_translocate_3 [cytoplasm] -> PAS_chr3_0222 [endoplasmic reticulum] + PAS_chr3_0222_sp [endoplasmic reticulum]

3569. PAS_chr3_0222_export sp to cytosol
   PAS_chr3_0222_sp [endoplasmic reticulum] -> PAS_chr3_0222_sp [cytoplasm]

3570. PAS chr3 0222 OG M1 ERADM sec Sbh1p Sss1p Ssh1p Cdc48p Ubx2p Ufd1p Npl4p complex
   8 Ubiquitin_for_Transfer [cytoplasm] + PAS_chr3_0222_OG_M1_misf_G5 [endoplasmic reticulum] -> 8 Ubiquitin [cytoplasm] + PAS_chr3_0222_OG_M1_misf_G6 [cytoplasm]

3571. PAS chr3 0222 OG M1 ERAD sec Dsk2p Rad23p Png1p Uba1p complex
   PAS_chr3_0222_OG_M1_misf_G6 [cytoplasm] -> D-Mannose [endoplasmic reticulum] + PAS_chr3_0222_misfolding [cytoplasm]

3572. PAS_chr3_0222_OG_M1_COPII_common_ERGLA_Sec12p_Sar1p_Sec23p_Sec24p_Erv29p COPII formation
   PAS_chr3_0222_OG_M1_COP_coated [endoplasmic reticulum] -> PAS_chr3_0222_OG_M1_COP_coated [cytoplasm]

Subsystem: Transport